One subsystem of Klebsiella_1 (cgj-tang/MAMBO_MCMC_run), a genome-scale metabolic model of an organism or community that the file does not name: 15 reactions and 19 genes.
The model file names no subsystems; reactions are grouped by the subsystem or pathway that their identifiers have in BiGG, VMH, KEGG or MetaCyc, so a group may be only a fragment of its pathway.

- Chorismate ⇌ Isochorismate in the cytosol_0. Chorismate hydroxymutase (EC 5.4.4.2, 5.4.99.6), encoded by kb|g.2716.peg.626.
- 2-Oxoglutarate + H+ + Isochorismate → CO2 + 2-Succinyl-5-enolpyruvyl-6-hydroxy-3-cyclohexene-1-carboxylate in the cytosol_0. 2-succinyl-5-enolpyruvyl-6-hydroxy-3-cyclohexene-1-carboxylate (EC 2.2.1.9), encoded by kb|g.2716.peg.364.
- S-Adenosyl-L-methionine + Demethylphylloquinone → S-Adenosyl-homocysteine + H+ + Vitamin K1 in the cytosol_0. rxn04674 (EC 2.1.1.163), encoded by kb|g.2716.peg.4236.
- S-Adenosyl-L-methionine + 2-Octaprenyl-6-hydroxyphenol ⇌ S-Adenosyl-homocysteine + H+ + 2-Octaprenyl-6-methoxyphenol in the cytosol_0. 2-octaprenyl-6-hydroxyphenol methylase (EC 2.1.1.222), encoded by kb|g.2716.peg.883.
- S-Adenosyl-L-methionine + 2-Octaprenyl-3-methyl-5-hydroxy-6-methoxy-1,4-benzoquinone ⇌ S-Adenosyl-homocysteine + Ubiquinone-8 in the cytosol_0. 3-demethylubiquinone-9 3-o-methyltransferase (EC 2.1.1.64), encoded by kb|g.2716.peg.883.
- 2-Oxoglutarate + L-Tyrosine ⇌ L-Glutamate + p-hydroxyphenylpyruvate in the cytosol_0. L-Tyrosine:2-oxoglutarate aminotransferase (EC 2.6.1.1, 2.6.1.5, 2.6.1.57), encoded by ((kb|g.2716.peg.4735) or (kb|g.2716.peg.2106)) or ((kb|g.2716.peg.863) and unknown gene).
- ATP + CoA + H+ + Succinylbenzoate ⇌ PPi + AMP + Succinylbenzoyl-CoA in the cytosol_0. O-Succinylbenzoate:CoA ligase (AMP-forming) (EC 6.2.1.26), encoded by kb|g.2716.peg.452.
- H+ + Succinylbenzoyl-CoA → H2O + 1,4-Dihydroxy-2-naphthoyl-CoA in the cytosol_0. rxn05024 (EC 4.1.3.36), encoded by kb|g.2716.peg.55.
- S-Adenosyl-L-methionine + 2-Octaprenyl-6-methoxy-1,4-benzoquinone → S-Adenosyl-homocysteine + H+ + 2-Octaprenyl-3-methyl-6-methoxy-1,4-benzoquinone in the cytosol_0. rxn03397_c0 (EC 2.1.1.201), encoded by kb|g.2716.peg.4236.
- NADPH + O2 + 2-Octaprenyl-3-methyl-6-methoxy-1,4-benzoquinone → H2O + NADP + 2-Octaprenyl-3-methyl-5-hydroxy-6-methoxy-1,4-benzoquinone in the cytosol_0. 2-Octaprenyl-3-methyl-6-methoxy-1,4-benzoquinone ,NADPH2:oxygen (EC 1.14.13.-), encoded by (kb|g.2716.peg.4860) or (kb|g.2716.peg.2331).
- Chorismate → Pyruvate + 4-Hydroxybenzoate in the cytosol_0. chorismate pyruvate-lyase (4-hydroxybenzoate-forming) (EC 4.1.3.40), encoded by kb|g.2716.peg.4607.
- 4-Hydroxybenzoate + Farnesylfarnesylgeraniol → PPi + 3-Octaprenyl-4-hydroxybenzoate in the cytosol_0. Hydroxybenzoate octaprenyltransferase (EC 2.5.1.-, 2.5.1.39), encoded by kb|g.2716.peg.4999.
- H+ + 3-Octaprenyl-4-hydroxybenzoate → CO2 + 2-Octaprenylphenol in the cytosol_0. Octaprenyl-hydroxybenzoate decarboxylase (EC 4.1.1.-), encoded by (kb|g.2716.peg.5035) or (kb|g.2716.peg.393) or ((kb|g.2716.peg.2624) or (kb|g.2716.peg.4996)).
- NADPH + O2 + H+ + 2-Octaprenylphenol → H2O + NADP + 2-Octaprenyl-6-hydroxyphenol in the cytosol_0. rxn03394 (EC 1.14.13.-), encoded by kb|g.2716.peg.4503.
- H2O + Succinylbenzoate ⇌ SHCHC in the cytosol_0. O-succinylbenzoate-CoA synthase (EC 4.2.1.113), encoded by kb|g.2716.peg.88.

Genes: kb|g.2716.peg.626, kb|g.2716.peg.4860, kb|g.2716.peg.2331, kb|g.2716.peg.4236, kb|g.2716.peg.4735, kb|g.2716.peg.2106, kb|g.2716.peg.863, kb|g.2716.peg.883, kb|g.2716.peg.364, kb|g.2716.peg.55, kb|g.2716.peg.452, kb|g.2716.peg.4607, kb|g.2716.peg.88, kb|g.2716.peg.5035, kb|g.2716.peg.393, kb|g.2716.peg.2624, kb|g.2716.peg.4996, kb|g.2716.peg.4503, kb|g.2716.peg.4999

Subsystem: Ubiquinone and other terpenoid-quinone biosynthesis